AGORA2 Escherichia coli 101 1: Primary amine metabolism
Organism: Escherichia coli 101 1
4 reactions and 5 genes.

- Water + N-Methyl-2-oxoglutaramate ⇌ 2-Oxoglutarate + methylammonium in the cytosol. N-Methyl-2-oxoglutaramate methylamidohydrolase, encoded by EC1011_RS16300.
- p-Hydroxyphenylethanolamine ⇌ (4-hydroxyphenyl)acetaldehyde + Ammonium in the cytosol. Octopamine hydro-lyase (deaminating), encoded by EC1011_RS03395 or WP_000174590.1.
- Flavin adenine dinucleotide oxidized + Water + trimethylamine → Flavin adenine dinucleotide reduced + proton + Trimethylamine N-oxide in the cytosol. NADH:trimethylamine-N-oxide oxidoreductase, irreversible, encoded by EC1011_RS13445 or EC1011_RS18550.
- 2 proton + Nicotinamide adenine dinucleotide - reduced + Trimethylamine N-oxide → Water + Nicotinamide adenine dinucleotide + trimethylamine in the cytosol. NADH:trimethylamine-N-oxide oxidorductase, irreversible, encoded by EC1011_RS13445 or EC1011_RS18550.